SRR22360836_bin.7 (ParkinsonLab/Chicken_microbiome): L-cysteine biosynthesis III (from L-homocysteine)
Organism: an organism or community that the file does not name
6 reactions and 1 gene.

1. L-cystathionine cysteine-lyase (deaminating; 2-oxobutanoate-forming) (rxn00742_c0), EC 4.4.1.1, 4.2.1.15
   H2O + Cystathionine → L-Cysteine + NH3 + 2-Oxobutyrate  (cytosol)
   Genes: k141_99381_2741_1890

2. L-Cysteine hydrogen-sulfide-lyase (deaminating; pyruvate-forming) (rxn00566_c0), EC 4.4.1.1, 4.2.1.15
   H2O + L-Cysteine → Pyruvate + H+ + NH3 + H2S  (cytosol)
   Genes: k141_99381_2741_1890
   KEGG R00782; MetaNetX MNXR96994

3. L-Cystine L-Cysteine-lyase (deaminating) (rxn01735_c0), EC 4.4.1.1, 4.2.1.15
   H2O + L-Cystine ⇌ Pyruvate + NH3 + Thiocysteine  (cytosol)
   Genes: k141_99381_2741_1890
   KEGG R02408; MetaNetX MNXR96943

4. Selenomethionine methanethiol-lyase (deaminating) (rxn03263_c0), EC 4.4.1.1, 4.2.1.15
   H2O + Selenomethionine ⇌ NH3 + 2-Oxobutyrate + Methaneselenol  (cytosol)
   Genes: k141_99381_2741_1890
   KEGG R04770; MetaNetX MNXR109104

5. Selenocystathionine Lysteine-lyase (deaminating) (rxn03374_c0), EC 4.4.1.1, 4.2.1.15
   H2O + Selenocystathionine ⇌ NH3 + 2-Oxobutyrate + Selenocysteine  (cytosol)
   Genes: k141_99381_2741_1890
   KEGG R04930; MetaNetX MNXR104315

6. 2-Aminobut-2-enoate aminohydrolase (spontaneous) (rxn14167_c0), EC 4.4.1.1, 4.2.1.15
   H2O + 2-Aminobut-2-enoate → NH3 + 2-Oxobutyrate  (cytosol)
   Genes: k141_99381_2741_1890
   KEGG R08637; MetaNetX MNXR112157